Cardiolipin Biosynthesis CL(10:0/11:0/16:0/17:0) (SMP0176018, PW177710)

Organism: Homo sapiens
Category: Metabolic

Description:
Cardiolipin (CL) is an important component of the inner mitochondrial membrane where it constitutes about 20% of the total lipid composition. It is essential for the optimal function of numerous enzymes that are involved in mitochondrial energy metabolism (Wikipedia). Cardiolipin biosynthesis occurs mainly in the mitochondria, but there also exists an alternative synthesis route for CDP-diacylglycerol that takes place in the endoplasmic reticulum. This second route may supplement this pathway. All membrane-localized enzymes are coloured dark green in the image. First, dihydroxyacetone phosphate (or glycerone phosphate) from glycolysis is used by the cytosolic enzyme glycerol-3-phosphate dehydrogenase [NAD(+)] to synthesize sn-glycerol 3-phosphate. Second, the mitochondrial outer membrane enzyme glycerol-3-phosphate acyltransferase esterifies an acyl-group to the sn-1 position of sn-glycerol 3-phosphate to form 1-acyl-sn-glycerol 3-phosphate (lysophosphatidic acid or LPA). Third, the enzyme 1-acyl-sn-glycerol-3-phosphate acyltransferase converts LPA into phosphatidic acid (PA or 1,2-diacyl-sn-glycerol 3-phosphate) by esterifying an acyl-group to the sn-2 position of the glycerol backbone. PA is then transferred to the inner mitochondrial membrane to continue cardiolipin synthesis. Fourth, magnesium-dependent phosphatidate cytidylyltransferase catalyzes the conversion of PA into CDP-diacylglycerol. Fifth, CDP-diacylglycerol--glycerol-3-phosphate 3-phosphatidyltransferase synthesizes phosphatidylglycerophosphate (PGP). Sixth, phosphatidylglycerophosphatase and protein-tyrosine phosphatase dephosphorylates PGP to form phosphatidylglycerol (PG). Last, cardiolipin synthase catalyzes the synthesis of cardiolipin by transferring a phosphatidyl group from a second CDP-diacylglycerol to PG. It requires a divalent metal cation cofactor.

Proteins:
Glycerol-3-phosphate dehydrogenase [NAD(+)], cytoplasmic (GPD1, P21695); 1-Acyl-sn-glycerol-3-phosphate acyltransferase epsilon (AGPAT5, Q9NUQ2); Phosphatidate cytidylyltransferase 2 (CDS2, O95674); CDP-diacylglycerol--glycerol-3-phosphate 3-phosphatidyltransferase, mitochondrial (PGS1, Q32NB8); Phosphatidylglycerophosphatase and protein-tyrosine phosphatase 1 (PTPMT1, Q8WUK0); Cardiolipin synthase (CRLS1, Q9UJA2); Glycerol-3-phosphate acyltransferase

Genes in the diagram:
GPAM

Metabolites:
Coenzyme A; Cytidine monophosphate; Cytidine triphosphate; Decanoyl-CoA; Dihydroxyacetone phosphate; Glycerol 3-phosphate; Hydrogen Ion; LysoPA(10:0/0:0); NAD; NADH; PG(16:0/16:0); Phosphate; Pyrophosphate; Undecanoyl-CoA; Water

Reactions among these elements:
1. Dihydroxyacetone phosphate + NADH => Glycerol 3-phosphate + NAD; catalyst: Glycerol-3-phosphate dehydrogenase [NAD(+)], cytoplasmic (GPD1)
2. Decanoyl-CoA + Glycerol 3-phosphate => Coenzyme A + LysoPA(10:0/0:0); catalyst: Glycerol-3-phosphate acyltransferase (GPAM), glycerol-3-phosphate acyltransferase

References:
PMID 16678169, PMID 21173190, PMID 22409430, PMID 18238778, PMID 24549054, PMID 7772607, PMID 14702039, PMID 17974005